AGORA2 Campylobacter coli LMG 9853: Phenylpropanoid biosynthesis
Organism: Campylobacter coli LMG 9853
4 reactions and 2 genes.

1. Coniferyl aldehyde:NADP oxidoreductase (CALDHOR)
   Coniferaldehyde + Water + Nicotinamide adenine dinucleotide phosphate <=> Ferulate + 2 proton + Nicotinamide adenine dinucleotide phosphate - reduced  (cytosol)
   Genes: WP_002776103.1 or CCO81_RS07685

2. Coniferyl aldehyde:NAD oxidoreductase (CALDOR)
   Coniferaldehyde + Water + Nicotinamide adenine dinucleotide <=> Ferulate + 2 proton + Nicotinamide adenine dinucleotide - reduced  (cytosol)
   Genes: WP_002776103.1 or CCO81_RS07685

3. sinapoyl aldehyde:NADP oxidoreductase (SALDOR)
   Water + Nicotinamide adenine dinucleotide phosphate + Sinapaldehyde <=> 2 proton + Nicotinamide adenine dinucleotide phosphate - reduced + Sinapate  (cytosol)
   Genes: CCO81_RS07685 or WP_002776103.1

4. sinapoyl aldehyde:NAD oxidoreductase (SPLALDOR)
   Water + Nicotinamide adenine dinucleotide + Sinapaldehyde <=> 2 proton + Nicotinamide adenine dinucleotide - reduced + Sinapate  (cytosol)
   Genes: WP_002776103.1 or CCO81_RS07685